# Cardiolipin Biosynthesis CL(18:0/22:6(4Z,7Z,10Z,13Z,16Z,19Z)/22:5(4Z,7Z,10Z,13Z,16Z)/18:0) (SMP0093868, PW094889)

Organism: Rattus norvegicus
Category: Metabolic

## Summary
Cardiolipin (CL) is an important component of the inner mitochondrial membrane where it constitutes about 20% of the total lipid composition. It is essential for the optimal function of numerous enzymes that are involved in mitochondrial energy metabolism (Wikipedia). Cardiolipin biosynthesis occurs mainly in the mitochondria, but there also exists an alternative synthesis route for CDP-diacylglycerol that takes place in the endoplasmic reticulum. This second route may supplement this pathway. All membrane-localized enzymes are coloured dark green in the image. First, dihydroxyacetone phosphate (or glycerone phosphate) from glycolysis is used by the cytosolic enzyme glycerol-3-phosphate dehydrogenase [NAD(+)] to synthesize sn-glycerol 3-phosphate. Second, the mitochondrial outer membrane enzyme glycerol-3-phosphate acyltransferase esterifies an acyl-group to the sn-1 position of sn-glycerol 3-phosphate to form 1-acyl-sn-glycerol 3-phosphate (lysophosphatidic acid or LPA). Third, the enzyme 1-acyl-sn-glycerol-3-phosphate acyltransferase converts LPA into phosphatidic acid (PA or 1,2-diacyl-sn-glycerol 3-phosphate) by esterifying an acyl-group to the sn-2 position of the glycerol backbone. PA is then transferred to the inner mitochondrial membrane to continue cardiolipin synthesis. Fourth, magnesium-dependent phosphatidate cytidylyltransferase catalyzes the conversion of PA into CDP-diacylglycerol. Fifth, CDP-diacylglycerol--glycerol-3-phosphate 3-phosphatidyltransferase synthesizes phosphatidylglycerophosphate (PGP). Sixth, phosphatidylglycerophosphatase and protein-tyrosine phosphatase dephosphorylates PGP to form phosphatidylglycerol (PG). Last, cardiolipin synthase catalyzes the synthesis of cardiolipin by transferring a phosphatidyl group from a second CDP-diacylglycerol to PG. It requires a divalent metal cation cofactor.

## Reactions
1. NADH + Dihydroxyacetone phosphate + Hydrogen Ion => NAD + Glycerol 3-phosphate; catalyst: Glycerol-3-phosphate dehydrogenase [NAD(+)], cytoplasmic (Gpd1l)
2. Stearoyl-CoA + Glycerol 3-phosphate => Coenzyme A + LPA(18:0/0:0); catalyst: Glycerol-3-phosphate acyltransferase 2, mitochondrial (Gpat2)
3. Docosahexaenoyl-CoA + LPA(18:0/0:0) => Coenzyme A + PA(18:0/22:6(4Z,7Z,10Z,13Z,16Z,19Z)); catalyst: 1-acylglycerol-3-phosphate O-acyltransferase 1
4. Transport: PA(18:0/22:6(4Z,7Z,10Z,13Z,16Z,19Z)) [Mitochondrial Outer Membrane] => PA(18:0/22:6(4Z,7Z,10Z,13Z,16Z,19Z)) [Mitochondrial Inner Membrane]
5. Cytidine triphosphate + PA(18:0/22:6(4Z,7Z,10Z,13Z,16Z,19Z)) => CDP-DG(18:0/22:6(4Z,7Z,10Z,13Z,16Z,19Z)) + Pyrophosphate; catalyst: Phosphatidate cytidylyltransferase (Cds2); EC 2.7.7.41
6. CDP-DG(18:0/22:6(4Z,7Z,10Z,13Z,16Z,19Z)) + Glycerol 3-phosphate => Cytidine monophosphate + PGP(18:0/22:6(4Z,7Z,10Z,13Z,16Z,19Z)); catalyst: CDP-diacylglycerol--glycerol-3-phosphate 3-phosphatidyltransferase (Pgs1); EC 2.7.8.5
7. Water + PGP(18:0/22:6(4Z,7Z,10Z,13Z,16Z,19Z)) => PG(18:0/22:6(4Z,7Z,10Z,13Z,16Z,19Z)) + Phosphate; catalyst: Phosphatidylglycerophosphatase and protein-tyrosine phosphatase 1 (Ptpmt1)
8. CDP-DG(22:5(4Z,7Z,10Z,13Z,16Z)/18:0) + PG(18:0/22:6(4Z,7Z,10Z,13Z,16Z,19Z)) => Cytidine monophosphate + CL(18:0/22:6(4Z,7Z,10Z,13Z,16Z,19Z)/22:5(4Z,7Z,10Z,13Z,16Z)/18:0); catalyst: Cardiolipin synthase (CMP-forming) (Crls1)

## Linked pathways
Glycolysis via Dihydroxyacetone phosphate

## Proteins
Phosphatidate cytidylyltransferase (Cds2, G3V8W2); Phosphatidylglycerophosphatase and protein-tyrosine phosphatase 1 (Ptpmt1, G3V7B6); CDP-diacylglycerol--glycerol-3-phosphate 3-phosphatidyltransferase (Pgs1, D4A5W8); Cardiolipin synthase (CMP-forming) (Crls1, Q5U2V5); Glycerol-3-phosphate dehydrogenase [NAD(+)] (Gpd1l, D3ZAP9); Glycerol-3-phosphate acyltransferase 2, mitochondrial (Gpat2, D3ZI76); 1-acylglycerol-3-phosphate O-acyltransferase 1

## Metabolites
CDP-DG(18:0/22:6(4Z,7Z,10Z,13Z,16Z,19Z)); CDP-DG(22:5(4Z,7Z,10Z,13Z,16Z)/18:0); CL(18:0/22:6(4Z,7Z,10Z,13Z,16Z,19Z)/22:5(4Z,7Z,10Z,13Z,16Z)/18:0); Coenzyme A; Cytidine monophosphate; Cytidine triphosphate; Dihydroxyacetone phosphate; Docosahexaenoyl-CoA; Glycerol 3-phosphate; Hydrogen Ion; LPA(18:0/0:0); NAD; NADH; PA(18:0/22:6(4Z,7Z,10Z,13Z,16Z,19Z)); PG(18:0/22:6(4Z,7Z,10Z,13Z,16Z,19Z)); PGP(18:0/22:6(4Z,7Z,10Z,13Z,16Z,19Z)); Phosphate; Pyrophosphate; Stearoyl-CoA; Water